Phospholipid Biosynthesis CL(14:0/16:1(9Z)/18:1(9Z)/14:0) (SMP0604572)

Organism: Escherichia coli IHE3034
Category: Metabolite Pathway / Metabolic

Description:
Phospholipids are membrane components in E. coli. The major phospholipids of E. coli are phosphatidylethanolamine, phosphatidylglycerol, and cardiolipin. All phospholipids contain sn-glycerol-3-phosphate esterified with fatty acids at the sn-1 and sn-2 positions. The reaction starts from a glycerone phosphate (dihydroxyacetone phosphate) produced in glycolysis. The glycerone phosphate is transformed into an sn-glycerol 3-phosphate (glycerol 3 phosphate) by NADPH-driven glycerol-3-phosphate dehydrogenase. sn-Glycerol 3-phosphate is transformed to a 1-acyl-sn-glycerol 3-phosphate (lysophosphatidic acid). This can be achieved by an sn-glycerol-3-phosphate acyltransferase that interacts either with a long-chain acyl-CoA or with an acyl-[acp]. The 1-acyl-sn-glycerol 3-phosphate is transformed into a 1,2-diacyl-sn-glycerol 3-phosphate (phosphatidic acid) through a 1-acylglycerol-3-phosphate O-acyltransferase. This compound is then converted into a CPD-diacylglycerol through a CTP phosphatidate cytididyltransferase. CPD-diacylglycerol can be transformed either into an L-1-phosphatidylserine or an L-1-phosphatidylglycerol-phosphate through a phosphatidylserine synthase or a phosphatidylglycerophosphate synthase, respectively. The L-1-phosphatidylserine transforms into L-1-phosphatidylethanolamine through a phosphatidylserine decarboxylase. On the other hand, L-1-phosphatidylglycerol-phosphate gets transformed into an L-1-phosphatidyl-glycerol through a phosphatidylglycerophosphatase. These 2 products combine to produce a cardiolipin and an ethanolamine. The L-1 phosphatidyl-glycerol can also interact with cardiolipin synthase resulting in a glycerol and a cardiolipin.

References:
PMID 8041620, PMID 9278503, PMID 16738553, PMID 10074094, PMID 6251087, PMID 6997313, PMID 1557036, PMID 2995358, PMID 2002065, PMID 9205837, PMID 3042771, PMID 7610040, PMID 3003065, PMID 8195097, PMID 9097040, PMID 2846511, PMID 8940025